Steroid hormone biosynthesis in Bacteroides salanitronis (metagenomic species pangenome msp_0934)
Subsystem of Gut microbiome atlas model msp_0934, a genome-scale metabolic model of Bacteroides salanitronis (metagenomic species pangenome msp_0934). It holds 9 reactions.
The model file names no subsystems; reactions are grouped by the subsystem or pathway that their identifiers have in BiGG, VMH, KEGG or MetaCyc, so a group may be only a fragment of its pathway.

reaction | equation | compartment | EC | gene rule | PMID
rxn01583: 5alpha-pregnane-3,20-dione:NADP+ 5-oxidoreductase | NADPH + H+ + Progesterone → NADP + 5alpha-Pregnane-3,20-dione | cytosol | 1.3.1.30 | - | -
rxn02798: Estrone 3-sulfate sulfohydrolase | H2O + Estrone 3-sulfate → Sulfate + H+ + Estrone | cytosol | 3.1.6.1 | - | -
rxn11956: Aromatase | H2O + Formate + Estrone + Oxidized flavoprotein ⇌ O2 + 19-Oxoandrostendione + Reduced flavoprotein | cytosol | 1.14.14.1 | - | -
rxn11954: Aromatase | O2 + Androstenedione + Reduced flavoprotein ⇌ H2O + 19-Hydroxyandrostenedione + Oxidized flavoprotein | cytosol | 1.14.14.1 | - | -
rxn12000: Aromatase | O2 + 19-Hydroxyandrostenedione + Reduced flavoprotein → 2 H2O + 19-Oxoandrostendione + Oxidized flavoprotein | cytosol | 1.14.14.1 | - | -
rxn11958: Aromatase | O2 + Testosterone + Reduced flavoprotein ⇌ H2O + 19-Hydroxytestosterone + Oxidized flavoprotein | cytosol | 1.14.14.1 | - | -
rxn12001: Aromatase | O2 + 19-Hydroxytestosterone + Reduced flavoprotein → 2 H2O + Oxidized flavoprotein + 19-Oxotestosterone | cytosol | 1.14.14.1 | - | -
rxn11975: Aromatase | H2O + Formate + Estradiol + Oxidized flavoprotein ⇌ O2 + Reduced flavoprotein + 19-Oxotestosterone | cytosol | 1.14.14.1 | - | -
rxn14322: 5alpha-Dihydrodeoxycorticosterone:NADP+ 5-oxidoreductase | NADPH + H+ + DOC ⇌ NADP + Allopregnane-21-ol-3,20-dione | cytosol | 1.3.1.30 | - | -